1502.338 (emmamglass/Bacterial_Pathogens_GENRE_Database): Glutathione metabolism
Organism: Clostridium perfringens
7 reactions and 10 genes.
The model file names no subsystems; reactions are grouped by the subsystem or pathway that their identifiers have in BiGG, VMH, KEGG or MetaCyc, so a group may be only a fragment of its pathway.
Identifiers like cpe:CPE0550 are KEGG genes, often of other species, which seem to stand in for this genome's matching genes.

reaction | equation | compartment | EC | gene rule | PMID
S-adenosylmethioninamine:cadaverine 3-aminopropyltransferase | Cadaverine + S-Adenosylmethioninamine ⇌ Aminopropylcadaverine + H+ + 5-Methylthioadenosine | cytosol | 2.5.1.16 | cpe:CPE0550 | -
Cytosol Aminopeptidase | R-S-Cysteinylglycine + H2O ⇌ R-S-Alanine + Glycine | cytosol | 3.4.11.1, 3.4.11.2, 3.4.11.23 | cpf:CPF_2824 or nur:ATY38_14835 or cpe:CPE2148 or cpf:CPF_2512 | -
L-cysteinylglycine dipeptidase | Cys-Gly + H2O ⇌ Glycine + L-Cysteine | cytosol | 3.4.11.1, 3.4.11.2, 3.4.11.23 | cpf:CPF_2824 or nur:ATY38_14835 or cpe:CPE2148 or cpf:CPF_2512 | -
Gamma-Glutamylcysteine Synthetase | L-Cysteine + ATP + L-Glutamate → gamma-Glutamylcysteine + ADP + Phosphate + H+ | cytosol | 6.3.2.2 | cpf:CPF_1825 or roc:HF520_08350 | -
(5-L-Glutamyl)-L-amino-acid 5-glutamyltransferase (cyclizing) | gamma-Glutamylcysteine → 5-Oxoproline + L-Cysteine | cytosol | 2.3.2.4 | det:DET1452 | -
(5-L-Glutamyl)-L-amino-acid 5-glutamyltransferase (cyclizing) | (5-L-Glutamyl)-L-amino acid ⇌ L-Amino acid + 5-Oxoproline | cytosol | 2.3.2.4 | det:DET1452 | -
GLUTATHIONE PEROXIDASE 6 | H2O2 + 2 GSH → 2 H2O + Oxidized glutathione | cytosol | 1.11.1.9 | cpe:CPE0911 or cpe:CPE0954 | -

Genes: cpf:CPF_1825, roc:HF520_08350, cpe:CPE0550, cpf:CPF_2824, nur:ATY38_14835, cpe:CPE2148, cpf:CPF_2512, det:DET1452, cpe:CPE0911, cpe:CPE0954